Model Exported from COBRA Toolbox (hongzhonglu/yeast_GEM_multi_omics_analysis): Fatty acid biosynthesis
Organism: Saccharomyces cerevisiae S288C
25 reactions and 11 genes.

1. acetyl-CoA ACP transacylase
   acetyl-CoA + ACP1 <-> acetyl-ACP + coenzyme A  (cytoplasm)
   Genes: ACP1

2. acetyl-CoA carboxylase, reaction
   acetyl-CoA + ATP + bicarbonate -> ADP + H+ + malonyl-CoA + phosphate  (cytoplasm)
   Genes: BPL1 and ACC1

3. fatty-acyl-CoA synthase (n-C16:0CoA)
   acetyl-CoA + 21 H+ + 7 malonyl-CoA + 14 NADPH -> 7 carbon dioxide + 7 coenzyme A + 7 H2O + 14 NADP(+) + palmitoyl-CoA  (cytoplasm)
   Genes: FAS1 and FAS2

4. fatty-acyl-CoA synthase (n-C18:0CoA)
   acetyl-CoA + 24 H+ + 8 malonyl-CoA + 16 NADPH -> 8 carbon dioxide + 8 coenzyme A + 8 H2O + 16 NADP(+) + stearoyl-CoA  (cytoplasm)
   Genes: FAS1 and FAS2

5. malonyl-CoA-ACP transacylase
   malonyl-CoA + ACP1 <-> carboxyacetyl-ACP + coenzyme A  (cytoplasm)
   Genes: ACP1 and MCT1

6. 3-oxoacyl-ACP reductase (3-hydroxybutanoyl-ACP)
   H+ + NADPH + acetoacetyl-ACP -> NADP(+) + 3-hydroxybutanoyl-ACP  (cytoplasm)
   Genes: OAR1

7. 3-oxoacyl-ACP reductase (3-hydroxyhexanoyl-ACP)
   H+ + NADPH + 3-oxo-hexanoyl-ACP -> NADP(+) + 3-hydroxyhexanoyl-ACP  (cytoplasm)
   Genes: OAR1

8. 3-oxoacyl-ACP reductase (3-hydroxyoctanoyl-ACP)
   H+ + NADPH + 3-oxo-octanoyl-ACP -> NADP(+) + 3-hydroxyoctanoyl-ACP  (cytoplasm)
   Genes: OAR1
   Note: MetaNetX ID curated (PR #220)

9. fatty-acid--CoA ligase (dodecanoate), ER membrane
   coenzyme A + ATP + laurate <-> lauroyl-CoA + AMP + diphosphate  (cytoplasm)
   Genes: FAA1

10. fatty-acid--CoA ligase (tetradecanoate), ER membrane
   coenzyme A + ATP + myristate <-> myristoyl-CoA + AMP + diphosphate  (cytoplasm)
   Genes: FAA4 or FAA1

11. fatty-acid--CoA ligase (hexadecanoate), ER membrane
   coenzyme A + ATP + palmitate <-> palmitoyl-CoA + AMP + diphosphate  (cytoplasm)
   Genes: FAA4 or FAA1

12. fatty-acid--CoA ligase (hexadecenoate), ER membrane
   coenzyme A + ATP + palmitoleate <-> palmitoleoyl-CoA(4-) + AMP + diphosphate  (cytoplasm)
   Genes: FAA4 or FAA1

13. fatty-acid--CoA ligase (octadecanoate), ER membrane
   coenzyme A + ATP + stearate <-> stearoyl-CoA + AMP + diphosphate  (cytoplasm)
   Genes: FAA4 or FAA1

14. fatty-acid--CoA ligase (octadecenoate), ER membrane
   coenzyme A + ATP + oleate <-> oleoyl-CoA + AMP + diphosphate  (cytoplasm)
   Genes: FAA4 or FAA1

15. fatty-acid--CoA ligase (dodecanoate), lipid particle
   coenzyme A + ATP + laurate <-> diphosphate + AMP + lauroyl-CoA  (cytoplasm)
   Genes: FAA1

16. fatty-acid--CoA ligase (tetradecanoate), lipid particle
   coenzyme A + ATP + myristate <-> diphosphate + AMP + myristoyl-CoA  (cytoplasm)
   Genes: FAA4 or FAA1

17. fatty-acid--CoA ligase (hexadecanoate), lipid particle
   coenzyme A + ATP + palmitate <-> diphosphate + AMP + palmitoyl-CoA  (cytoplasm)
   Genes: FAA4 or FAA1

18. fatty-acid--CoA ligase (hexadecenoate), lipid particle
   coenzyme A + ATP + palmitoleate <-> diphosphate + AMP + palmitoleoyl-CoA(4-)  (cytoplasm)
   Genes: FAA4 or FAA1

19. fatty-acid--CoA ligase (octadecanoate), lipid particle
   coenzyme A + ATP + stearate <-> diphosphate + AMP + stearoyl-CoA  (cytoplasm)
   Genes: FAA4 or FAA1

20. fatty-acid--CoA ligase (octadecenoate), lipid particle
   coenzyme A + ATP + oleate <-> diphosphate + AMP + oleoyl-CoA  (cytoplasm)
   Genes: FAA4 or FAA1

21. fatty-acid--CoA ligase (arachidate), cell envelope
   ATP + coenzyme A + arachidate <-> AMP + diphosphate + icosanoyl-CoA  (cytoplasm)
   Genes: FAA3

22. fatty-acid--CoA ligase (behenate), cell envelope
   ATP + coenzyme A + behenate <-> AMP + diphosphate + docosanoyl-CoA  (cytoplasm)
   Genes: FAA3

23. fatty-acid--CoA ligase (lignoceric acid), cell envelope
   ATP + coenzyme A + lignoceric acid <-> AMP + diphosphate + tetracosanoyl-CoA  (cytoplasm)
   Genes: FAA3

24. fatty-acid--CoA ligase (cerotic acid), cell envelope
   ATP + coenzyme A + cerotic acid <-> AMP + diphosphate + hexacosanoyl-CoA  (cytoplasm)
   Genes: FAA3

25. long-chain-fatty-acid---CoA ligase
   ATP + coenzyme A + (9Z,12Z)-octadecadienoate -> AMP + diphosphate + trans-2,cis-9-octadecadienoyl-CoA  (cytoplasm)
   Genes: FAA1 or FAA2 or FAA4 or FAA3
   Note: metabolites observed in metabolomics data (PR #156)